EMBL GEMs Paenibacillus daejeonensis DSM 15491: Transport, Outer Membrane Porin
Organism: Paenibacillus daejeonensis DSM 15491
68 reactions and 2 genes.
The model file names no subsystems; reactions are grouped by the subsystem or pathway that their identifiers have in BiGG, VMH, KEGG or MetaCyc, so a group may be only a fragment of its pathway.

reaction | equation | compartment | EC | gene rule | PMID
3PEPTtex: LalaDgluMdap (tripeptide) transport via diffusion (extracellular to periplasm) | L-alanine-D-glutamate-meso-2,6-diaminoheptanedioate [extracellular space] <=> L-alanine-D-glutamate-meso-2,6-diaminoheptanedioate [periplasm] | several | - | - | -
ACGAtex: N-Acetyl-D-glucosamine transport via diffusion (extracellular to periplasm) | N-Acetyl-D-glucosamine [extracellular space] <=> N-Acetyl-D-glucosamine [periplasm] | several | - | - | -
ACtex: Acetate transport via diffusion (extracellular to periplasm) | Acetate [extracellular space] <=> Acetate [periplasm] | several | - | WP_020618207.1 | -
ADEtex: Adenine transport via diffusion (extracellular to periplasm) | Adenine [extracellular space] <=> Adenine [periplasm] | several | - | - | -
ANHGMtex: GlcNAc-anhMurNAc transport via diffusion (extracellular to periplasm) | N-Acetyl-D-glucosamine(anhydrous)N-Acetylmuramic acid [extracellular space] <=> N-Acetyl-D-glucosamine(anhydrous)N-Acetylmuramic acid [periplasm] | several | - | - | -
ASCBtex: L-ascorbate transport via diffusion (extracellular to periplasm) | L-Ascorbate [extracellular space] <=> L-Ascorbate [periplasm] | several | - | - | -
ASNtex: L-asparagine transport via diffusion (extracellular to periplasm) | L-Asparagine [extracellular space] <=> L-Asparagine [periplasm] | several | - | - | -
ASPtex: L-aspartate transport via diffusion (extracellular to periplasm) | L-Aspartate [extracellular space] <=> L-Aspartate [periplasm] | several | - | - | -
BUTSO3tex: Butanesulfonate transport via diffusion (extracellular to periplasm) | Butanesulfonate [extracellular space] <=> Butanesulfonate [periplasm] | several | - | WP_020618207.1 | -
BUTtex: Butyrate transport via diffusion (extracellular to periplasm) | Butyrate (n-C4:0) [extracellular space] <=> Butyrate (n-C4:0) [periplasm] | several | - | WP_020618207.1 | -
CA2tex: Calcium (Ca+2) transport via diffusion (extracellular to periplasm) | Calcium [extracellular space] <=> Calcium [periplasm] | several | 3.6.3.8 | WP_020618207.1 | -
CD2tex: Cadmium (Cd+2) transport via diffusion (extracellular to periplasm) | Cadmium [extracellular space] <=> Cadmium [periplasm] | several | - | WP_020618207.1 | -
CGLYtex: L-Cysteinylglycine transport via diffusion (extracellular to periplasm) | Cys-Gly [extracellular space] <=> Cys-Gly [periplasm] | several | - | - | -
CHTBStex: Chitobiose transport via diffusion (extracellular to periplasm) | N,N'-diacetylchitobiose [extracellular space] <=> N,N'-diacetylchitobiose [periplasm] | several | - | - | -
CLtex: Chloride (Cl-1) transport via diffusion (extracellular to periplasm) | Chloride [extracellular space] <=> Chloride [periplasm] | several | - | WP_020618207.1 | -
CO2tex: CO2 transport via diffusion (extracellular to periplasm) | CO2 [extracellular space] <=> CO2 [periplasm] | several | - | WP_020618207.1 | -
COBALT2tex: Cobalt (Co+2) transport via diffusion (extracellular to periplasm) | Co2+ [extracellular space] <=> Co2+ [periplasm] | several | - | WP_020618207.1 | -
CU2tex: Copper (Cu+2) transport via diffusion (extracellular to periplasm) | Cu2+ [extracellular space] <=> Cu2+ [periplasm] | several | - | WP_020618207.1 | -
DALAtex: D-Alanine transport via diffusion (extracellular to periplasm) | D-Alanine [extracellular space] <=> D-Alanine [periplasm] | several | - | - | -
DARBtex: D-arabinose transport via diffusion (extracellular to periplasm) | D Arabinose [extracellular space] <=> D Arabinose [periplasm] | several | - | WP_020620401.1 | -
ETHSO3tex: Ethanesulfonate transport via diffusion (extracellular to periplasm) | Ethanesulfonate [extracellular space] <=> Ethanesulfonate [periplasm] | several | - | WP_020618207.1 | -
ETOHtex: Ethanol transport via diffusion (extracellular to periplasm) | Ethanol [extracellular space] <=> Ethanol [periplasm] | several | - | WP_020618207.1 | -
FE2tex: Iron (II) transport via diffusion (extracellular to periplasm) | Fe2+ [extracellular space] <=> Fe2+ [periplasm] | several | - | WP_020618207.1 | -
FE3tex: Iron (III) transport via diffusion (extracellular to periplasm) | Fe3+ [extracellular space] <=> Fe3+ [periplasm] | several | - | WP_020618207.1 | -
FOAMtex: Formamide transport via diffusion extracellular to periplasm | Formamide [extracellular space] <=> Formamide [periplasm] | several | - | - | -
FORtex: Formate transport via diffusion (extracellular to periplasm) | Formate [extracellular space] <=> Formate [periplasm] | several | - | WP_020618207.1 | -
FRUtex: D-fructose transport via diffusion (extracellular to periplasm) | D-Fructose [extracellular space] <=> D-Fructose [periplasm] | several | - | - | -
GALCTNLtex: L-galactonate transport via diffusion (extracellular to periplasm) | L-Galactonate [extracellular space] <=> L-Galactonate [periplasm] | several | - | - | -
GALtex: D-galactose transport via diffusion (extracellular to periplasm) | D-Galactose [extracellular space] <=> D-Galactose [periplasm] | several | - | - | -
GALURtex: D-galacturonate transport via diffusion (extracellular to periplasm) | D-Galacturonate [extracellular space] <=> D-Galacturonate [periplasm] | several | - | WP_020618207.1 | -
GLCtex: Glucose transport via diffusion (extracellular to periplasm) | D-Glucose [extracellular space] <=> D-Glucose [periplasm] | several | - | - | -
GLCURtex: D-glucuronat transport via diffusion (extracellular to periplasm) | D-Glucuronate [extracellular space] <=> D-Glucuronate [periplasm] | several | - | WP_020618207.1 | -
GLYCtex: Glycerol transport via diffusion (extracellular to periplasm) | Glycerol [extracellular space] <=> Glycerol [periplasm] | several | - | WP_020618207.1 | -
H2Otex: H2O transport via diffusion (extracellular to periplasm) | H2O [extracellular space] <=> H2O [periplasm] | several | - | WP_020618207.1 (can also be spontaneous) | -
H2tex: Hydrogen transport via diffusion (extracellular to periplasm) | H2 [extracellular space] <=> H2 [periplasm] | several | - | WP_020618207.1 | -
HG2tex: Mercury (Hg+2) transport via diffusion (extracellular to periplasm) | Hg2+ [extracellular space] <=> Hg2+ [periplasm] | several | - | - | -
Htex: Proton transport via diffusion (extracellular to periplasm) | H+ [extracellular space] <=> H+ [periplasm] | several | - | WP_020618207.1 | -
HXAtex: Hexanoate transport via diffusion (extracellular to periplasm) | Hexanoate (n-C6:0) [extracellular space] <=> Hexanoate (n-C6:0) [periplasm] | several | - | - | -
HYXNtex: Hypoxanthine transport via diffusion (extracellular to periplasm) | Hypoxanthine [extracellular space] <=> Hypoxanthine [periplasm] | several | - | WP_020618207.1 | -
ILEtex: L-isoleucine transport via diffusion (extracellular to periplasm) | L-Isoleucine [extracellular space] <=> L-Isoleucine [periplasm] | several | - | WP_020618207.1 | -
ISETACtex: Isethionate transport via diffusion (extracellular to periplasm) | Isethionic acid [extracellular space] <=> Isethionic acid [periplasm] | several | - | WP_020618207.1 | -
Ktex: Potassium transport via diffusion (extracellular to periplasm) | Potassium [extracellular space] <=> Potassium [periplasm] | several | - | WP_020618207.1 | -
LEUtex: L-leucine transport via diffusion (extracellular to periplasm) | L-Leucine [extracellular space] <=> L-Leucine [periplasm] | several | - | WP_020618207.1 | -
MEOHtex: Methanol transport via diffusion (extracellular to periplasm) | Methanol [extracellular space] <=> Methanol [periplasm] | several | - | WP_020618207.1 | -
MG2tex: Magnesium (Mg+2) transport via diffusion (extracellular to periplasm) | Magnesium [extracellular space] <=> Magnesium [periplasm] | several | - | WP_020618207.1 | -
MNtex: Manganese (Mn+2) transport via diffusion (extracellular to periplasm) | Mn2+ [extracellular space] <=> Mn2+ [periplasm] | several | - | WP_020618207.1 | -
MOBDtex: Molybdate transport via diffusion (extracellular to periplasm) | Molybdate [extracellular space] <=> Molybdate [periplasm] | several | - | WP_020618207.1 | -
MSO3tex: Methanesulfonate transport via diffusion (extracellular to periplasm) | Methanesulfonate [extracellular space] <=> Methanesulfonate [periplasm] | several | - | WP_020618207.1 | -
NAtex: Sodium transport via diffusion (extracellular to periplasm) | Sodium [extracellular space] <=> Sodium [periplasm] | several | - | WP_020618207.1 | -
NH4tex: Ammonia transport via diffusion (extracellular to periplasm) | Ammonium [extracellular space] <=> Ammonium [periplasm] | several | - | WP_020618207.1 (can also be spontaneous) | -
NI2tex: Nickel transport via diffusion (extracellular to periplasm) | Nickel [extracellular space] <=> Nickel [periplasm] | several | - | WP_020618207.1 | -
NO2tex: Nitrite transport via diffusion (extracellular to periplasm) | Nitrite [extracellular space] <=> Nitrite [periplasm] | several | - | WP_020618207.1 | -
NO3tex: Nitrate transport via diffusion (extracellular to periplasm) | Nitrate [extracellular space] <=> Nitrate [periplasm] | several | - | WP_020618207.1 | -
PItex: Phosphate transport via diffusion (extracellular to periplasm) | Phosphate [extracellular space] <=> Phosphate [periplasm] | several | - | WP_020618207.1 | -
PPAtex: Propionate transport via diffusion | Propionate (n-C3:0) [extracellular space] <=> Propionate (n-C3:0) [periplasm] | several | - | WP_020618207.1 | -
PROGLYtex: L-Prolinylglycine transport via diffusion (extracellular to periplasm) | L-Prolinylglycine [extracellular space] <=> L-Prolinylglycine [periplasm] | several | - | - | -
PTRCtex: Putrescine transport via diffusion (extracellular to periplasm) | Putrescine [extracellular space] <=> Putrescine [periplasm] | several | - | - | -
PYRtex: Pyruvate transport via diffusion (extracellular to periplasm) | Pyruvate [extracellular space] <=> Pyruvate [periplasm] | several | - | WP_020618207.1 | -
RAFFtex: Raffinose transport transport via diffusion extracellular to periplasm | Raffinose [extracellular space] <=> Raffinose [periplasm] | several | - | WP_020620401.1 | -
RIBtex: Ribose transport via diffusion (extracellular to periplasm) | D-Ribose [extracellular space] <=> D-Ribose [periplasm] | several | - | - | -
SO3tex: Sulfite transport via diffusion (extracellular to periplasm) | Sulfite [extracellular space] <=> Sulfite [periplasm] | several | - | WP_020618207.1 | -
SO4tex: Sulfate transport via diffusion (extracellular to periplasm) | Sulfate [extracellular space] <=> Sulfate [periplasm] | several | - | WP_020618207.1 | -
SULFACtex: Sulfoaceate transport via diffusion (extracellular to periplasm) | Sulfoacetate [extracellular space] <=> Sulfoacetate [periplasm] | several | - | WP_020618207.1 | -
TAURtex: Taurine transport via diffusion (extracellular to periplasm) | Taurine [extracellular space] <=> Taurine [periplasm] | several | - | WP_020618207.1 | -
TSULtex: Thiosulfate transport via diffusion (extracellular to periplasm) | Thiosulfate [extracellular space] <=> Thiosulfate [periplasm] | several | - | WP_020618207.1 | -
URAtex: Uracil transport via diffusion (extracellular to periplasm) | Uracil [extracellular space] <=> Uracil [periplasm] | several | - | - | -
VALtex: L-valine transport via diffusion (extracellular to periplasm) | L-Valine [extracellular space] <=> L-Valine [periplasm] | several | - | WP_020618207.1 | -
Zn2tex: Zinc (Zn+2) transport via diffusion (extracellular to periplasm) | Zinc [extracellular space] <=> Zinc [periplasm] | several | - | WP_020618207.1 | -